The Consensus Genome-Scale Metabolic Model of Yeast (hongzhonglu/digital_cell_course): Riboflavin metabolism
Organism: Saccharomyces cerevisiae S288C
12 reactions and 13 genes.

1. 3,4-dihydroxy-2-butanone-4-phosphate synthase (r_0038), EC 4.1.99.12
   D-ribulose 5-phosphate => 2-hydroxy-3-oxobutyl phosphate + formate + H+  (cytoplasm)
   Genes: RIB3 [YDR487C]
   Evidence: PMID 12595523
   KEGG R07281; MetaNetX MNXR97178

2. riboflavin synthase (r_0967), EC 2.5.1.78
   2-hydroxy-3-oxobutyl phosphate + 5-amino-6-(D-ribitylamino)uracil => 6,7-dimethyl-8-(1-D-ribityl)lumazine + H+ + 2 H2O + phosphate  (cytoplasm)
   Genes: RIB4 [YOL143C]
   KEGG R04457; MetaNetX MNXR97501
   Note: model.S(601,738) curated (PR #222)

3. riboflavin synthase (r_0968), EC 2.5.1.9
   2 6,7-dimethyl-8-(1-D-ribityl)lumazine + H+ => 5-amino-6-(D-ribitylamino)uracil + riboflavin  (cytoplasm)
   Genes: RIB5 [YBR256C]
   KEGG R00066; MetaNetX MNXR103430
   Note: model.S(601,739) curated (PR #222)

4. riboflavin kinase (r_0965), EC 2.7.1.26
   ATP + riboflavin => ADP + FMN + H+  (cytoplasm)
   Genes: FMN1 [YDR236C]
   KEGG R00549; MetaNetX MNXR103429

5. FMN adenylyltransferase (r_0440), EC 2.7.7.2
   ATP + FMN + H+ => diphosphate + FAD  (cytoplasm)
   Genes: FAD1 [YDL045C]
   KEGG R00161; MetaNetX MNXR95501

6. riboflavin-5-phosphate phosphohydrolase (r_4216), EC 3.1.3.2
   FMN + H2O <=> phosphate + riboflavin  (cytoplasm)
   Genes: DIA3 [YDL024C]
   KEGG R00548; MetaNetX MNXR95393
   Note: added after new annotation (PR #142)

7. acid phosphatase (secreted) (r_0116), EC 3.1.3.2
   FMN + H2O => phosphate + riboflavin  (extracellular)
   Genes: PHO5 [YBR093C] or PHO11 [YAR071W] or PHO3 [YBR092C] or PHO12 [YHR215W]
   Evidence: PMID 13405892
   KEGG R00548; MetaNetX MNXR95393

8. GTP cyclohydrolase II (r_0525), EC 3.5.4.25
   GTP + 3 H2O => 2,5-diamino-4-hydroxy-6-(5-phosphoribosylamino)pyrimidine + diphosphate + formate + 2 H+  (cytoplasm)
   Genes: RIB1 [YBL033C]
   KEGG R00425; MetaNetX MNXR100455

9. 2,5-diamino-6-ribosylamino-4(3H)-pyrimidinone 5'-phosphate reductase (NADPH) (r_0015), EC 1.1.1.302
   2,5-diamino-4-hydroxy-6-(5-phosphoribosylamino)pyrimidine + H+ + NADPH => 2,5-diamino-6-(5-phosphono)ribitylamino-4(3H)-pyrimidinone + NADP(+)  (cytoplasm)
   Genes: RIB7 [YBR153W]
   Evidence: PMID 9068650
   KEGG R09376; MetaNetX MNXR112804

10. 2,5-diamino-6-ribitylamino-4(3H)-pyrimidinone 5'-phosphate deaminase (r_0014), EC 3.5.4.26, 5.4.99.28
   2,5-diamino-6-(5-phosphono)ribitylamino-4(3H)-pyrimidinone + H+ + H2O => 5-amino-6-(5-phosphoribitylamino)uracil + ammonium  (cytoplasm)
   Genes: RIB2 [YOL066C]
   Evidence: PMID 9068650
   KEGG R09377; MetaNetX MNXR112805
   Note: KEGG ID curated (PR #220)

11. pyrimidine phosphatase (r_2030)
   5-amino-6-(5-phosphoribitylamino)uracil + H2O => 5-amino-6-(D-ribitylamino)uracil + phosphate  (cytoplasm)
   KEGG R07280; MetaNetX MNXR96145

12. riboflavin kinase (r_0966), EC 2.7.1.26
   ATP + riboflavin => ADP + FMN + H+  (mitochondrion)
   Genes: FMN1 [YDR236C]
   KEGG R00549; MetaNetX MNXR103429

Genes: RIB2, RIB7, RIB3, PHO5, PHO11, PHO3, PHO12, FAD1, RIB1, FMN1, RIB4, RIB5, DIA3